N-Glycan biosynthesis in Salinibacter ruber (strain DSM 13855 / M31)
Subsystem of Path2Models BMID000000141040, a genome-scale metabolic model of Salinibacter ruber (strain DSM 13855 / M31). It holds 1 reaction and 1 gene.
The model assigns no subsystems; reactions are grouped by the KEGG pathway of their KEGG reaction, so a group may be only a fragment of its pathway. Arrows are two-way because the pipeline did not curate directions.

reaction | equation | compartment | EC | gene rule | PMID
MNXR59218_i: GDPmannose:dolichyl-phosphate O-beta-D-mannosyltransferase | H(+) + GDP-alpha-D-mannose + Dolichyl phosphate <-> Dolichyl phosphate D-mannose + GDP(2-) | intracellular | 2.4.1.83 | SRU_1972 | -